Biosynthesis of secondary metabolites - Bifidobacterium breve UCC2003 (part 2 of 2)
KEGG pathway bbru01110
Organism: Bifidobacterium breve UCC2003 (Prokaryotes > Bacteria > Actinomycetota > Bifidobacterium)
The steps and any description are KEGG's general ones. This genome's genes are matched to them by orthology.

[Further reactions]
- L-Tyrosine <=> 3-(4-Hydroxyphenyl)pyruvate. L-Tyrosine + 2-Oxoglutarate <=> 3-(4-Hydroxyphenyl)pyruvate + L-Glutamate (R00734, EC 2.6.1.1, 2.6.1.9). Catalysed by aspartate aminotransferase: aspC; histidinol-phosphate aminotransferase: hisC; aspartate aminotransferase: Bbr_0988.
- Dimethylallyl diphosphate <=> tRNA containing 6-isopentenyladenosine. Dimethylallyl diphosphate + tRNA adenine <=> Diphosphate + tRNA containing 6-isopentenyladenosine (R01122, EC 2.5.1.75). Catalysed by tRNA dimethylallyltransferase: miaA (Bbr_1188).
- Dimethylallyl diphosphate <=> 1-Hydroxy-2-methyl-2-butenyl 4-diphosphate. Dimethylallyl diphosphate + 2 Oxidized ferredoxin + H2O <=> 1-Hydroxy-2-methyl-2-butenyl 4-diphosphate + 2 Reduced ferredoxin + 2 H+ (R08210, EC 1.17.7.4). Catalysed by 4-hydroxy-3-methylbut-2-en-1-yl diphosphate reductase: ispH.
- (S)-2-Acetolactate <=> (R)-Acetoin. (S)-2-Acetolactate <=> (R)-Acetoin + CO2 (R02948, EC 4.1.1.5). Catalysed by acetolactate decarboxylase: aldB (Bbr_1643).
- L-Valine <=> 3-Methyl-2-oxobutanoic acid. L-Valine + Pyruvate <=> 3-Methyl-2-oxobutanoic acid + L-Alanine (R01215, EC 2.6.1.66). Catalysed by alanine-synthesizing transaminase: Bbr_0999.
- 2-Oxoglutarate <=> Succinyl-CoA. 2-Oxoglutarate + CoA + NAD+ <=> Succinyl-CoA + CO2 + NADH + H+ (R08549, EC 1.2.1.105). Catalysed by dihydrolipoyl dehydrogenase: pdhD.
- L-Glutamate <=> 2-Oxoglutarate. 2 L-Glutamate + NADP+ <=> L-Glutamine + 2-Oxoglutarate + NADPH + H+ (R00114, EC 1.4.1.13). Catalysed by glutamate synthase (NADPH) large chain: gltB (Bbr_0936); glutamate synthase (NADPH) small chain: gltD (Bbr_0937).
- L-Glutamate <=> L-Glutamyl 5-phosphate. ATP + L-Glutamate <=> ADP + L-Glutamyl 5-phosphate (R00239, EC 2.7.2.11). Catalysed by glutamate 5-kinase: proB (Bbr_1733).
- L-Glutamate <=> N-Acetyl-L-glutamate. Acetyl-CoA + L-Glutamate <=> CoA + N-Acetyl-L-glutamate (R00259, EC 2.3.1.1). Catalysed by glutamate N-acetyltransferase / amino-acid N-acetyltransferase: argJ (Bbr_0683).
- N-Acetyl-L-glutamate <=> N-Acetyl-L-glutamate 5-phosphate. ATP + N-Acetyl-L-glutamate <=> ADP + N-Acetyl-L-glutamate 5-phosphate (R02649, EC 2.7.2.8). Catalysed by acetylglutamate kinase: argB (Bbr_0684).
- 3-Phospho-D-glycerate <=> 3-Phospho-D-glyceroyl phosphate. ATP + 3-Phospho-D-glycerate <=> ADP + 3-Phospho-D-glyceroyl phosphate (R01512, EC 2.7.2.3). Catalysed by phosphoglycerate kinase: pgk (Bbr_0994).
- 3-Phospho-D-glycerate <=> 3-Phosphonooxypyruvate. 3-Phospho-D-glycerate + NAD+ <=> 3-Phosphonooxypyruvate + NADH + H+ (R01513, EC 1.1.1.95). Catalysed by D-3-phosphoglycerate dehydrogenase / 2-oxoglutarate reductase: serA1 (Bbr_1268).
- L-Serine <=> Pyruvate. L-Serine <=> Pyruvate + Ammonia (R00220, EC 4.3.1.17, 4.3.1.19). Catalysed by L-serine dehydratase: sdaA (Bbr_0730); threonine dehydratase: tdcB (Bbr_1854).
- L-Serine <=> O-Phospho-L-serine. O-Phospho-L-serine + H2O <=> L-Serine + Orthophosphate (R00582, EC 3.1.3.3). Catalysed by phosphoserine phosphatase: serB1 (Bbr_1393), serB2 (Bbr_1517).
- O-Phospho-L-serine <=> 3-Phosphonooxypyruvate. O-Phospho-L-serine + 2-Oxoglutarate <=> 3-Phosphonooxypyruvate + L-Glutamate (R04173, EC 2.6.1.52). Catalysed by phosphoserine aminotransferase: serC (Bbr_1570).
- L-Serine <=> L-Cysteine. L-Serine + Hydrogen sulfide <=> L-Cysteine + H2O (R00891, EC 4.2.1.22). Catalysed by cystathionine beta-synthase: cysK (Bbr_0538).
- L-Serine <=> L-Cystathionine. L-Serine + L-Homocysteine <=> L-Cystathionine + H2O (R01290, EC 4.2.1.22). Catalysed by cystathionine beta-synthase: cysK.
- L-Cystathionine <=> L-Homocysteine. L-Cystathionine + H2O <=> L-Homocysteine + Ammonia + Pyruvate (R01286, EC 4.4.1.13). Catalysed by cysteine-S-conjugate beta-lyase: metC1 (Bbr_0641); cysteine-S-conjugate beta-lyase: metC2 (Bbr_0797).
- 2-(2'-Methylthio)ethylmalic acid <=> 3-(2'-Methylthio)ethylmalic acid (R08620, EC 4.2.1.170). Catalysed by 3-isopropylmalate/(R)-2-methylmalate dehydratase large subunit: leuC.
- 2-Oxo-5-methylthiopentanoic acid <=> Homomethionine. 2-Oxo-5-methylthiopentanoic acid + L-Amino acid <=> Homomethionine + 2-Oxo acid (R08622, EC 2.6.1.-). Catalysed by branched-chain amino acid aminotransferase: ilvE.
- L-Homocysteine <=> L-Methionine. 5-Methyltetrahydropteroyltri-L-glutamate + L-Homocysteine <=> Tetrahydropteroyltri-L-glutamate + L-Methionine (R04405, EC 2.1.1.14). Catalysed by 5-methyltetrahydropteroyltriglutamate--homocysteine methyltransferase: metE (Bbr_0969).
- D-Glycerate <=> 2-Phospho-D-glycerate. D-Glycerate + ATP <=> 2-Phospho-D-glycerate + ADP (R08572, EC 2.7.1.165). Catalysed by glycerate 2-kinase: glxK (Bbr_1227).
- 2-Phospho-D-glycerate <=> Phosphoenolpyruvate. 2-Phospho-D-glycerate <=> Phosphoenolpyruvate + H2O (R00658, EC 4.2.1.11). Catalysed by enolase 1/2/3: eno (Bbr_0725).
- 2-Phospho-D-glycerate <=> 3-Phospho-D-glycerate (R01518, EC 5.4.2.11). Catalysed by 2,3-bisphosphoglycerate-dependent phosphoglycerate mutase: Bbr_1133, gpm2 (Bbr_1574).
- Ammonia <=> L-Glutamine. L-Glutamine + H2O <=> L-Glutamate + Ammonia (R00256, EC 6.3.5.5). Catalysed by carbamoyl-phosphate synthase large subunit: carB; carbamoyl-phosphate synthase small subunit: carA.
- L-Proline <=> (S)-1-Pyrroline-5-carboxylate. L-Proline + NAD+ <=> (S)-1-Pyrroline-5-carboxylate + NADH + H+ (R01248, EC 1.5.1.2). Catalysed by pyrroline-5-carboxylate reductase: proC (Bbr_0813).
- L-Proline <=> (S)-1-Pyrroline-5-carboxylate. L-Proline + NADP+ <=> (S)-1-Pyrroline-5-carboxylate + NADPH + H+ (R01251, EC 1.5.1.2). Catalysed by pyrroline-5-carboxylate reductase: proC.
- Links sn-Glycerol 3-phosphate and Glycerol. sn-Glycerol 3-phosphate + H2O <=> Glycerol + Orthophosphate (R00841, EC 3.1.3.21). Catalysed by glycerol-1-phosphatase: Bbr_0702.
- Links D-Glyceraldehyde and D-Glycerate. D-Glyceraldehyde + NAD+ + H2O <=> D-Glycerate + NADH + H+ (R01752, EC 1.2.1.3). Catalysed by aldehyde dehydrogenase (NAD+): aldH.
- Phosphatidate <=> CDP-diacylglycerol. CTP + Phosphatidate <=> Diphosphate + CDP-diacylglycerol (R01799, EC 2.7.7.41). Catalysed by phosphatidate cytidylyltransferase: cdsA (Bbr_1101).
- Phosphatidate <=> 1-Acyl-sn-glycerol 3-phosphate. Phosphatidate + CoA <=> 1-Acyl-sn-glycerol 3-phosphate + Acyl-CoA (R02241, EC 2.3.1.51). Catalysed by 1-acyl-sn-glycerol-3-phosphate acyltransferase: plsC2 (Bbr_1175).
- L-Glutamate 5-semialdehyde <=> L-Glutamyl 5-phosphate. L-Glutamate 5-semialdehyde + Orthophosphate + NADP+ <=> L-Glutamyl 5-phosphate + NADPH + H+ (R03313, EC 1.2.1.41). Catalysed by glutamate-5-semialdehyde dehydrogenase: proA (Bbr_0716).
- N-Acetyl-L-glutamate 5-semialdehyde <=> N-Acetyl-L-glutamate 5-phosphate. N-Acetyl-L-glutamate 5-semialdehyde + Orthophosphate + NADP+ <=> N-Acetyl-L-glutamate 5-phosphate + NADPH + H+ (R03443, EC 1.2.1.38). Catalysed by N-acetyl-gamma-glutamyl-phosphate reductase: argC (Bbr_0682).
- sn-Glycerol 3-phosphate <=> Glycerone phosphate. sn-Glycerol 3-phosphate + NAD+ <=> Glycerone phosphate + NADH + H+ (R00842, EC 1.1.1.94). Catalysed by glycerol-3-phosphate dehydrogenase (NAD(P)+): gpsA (Bbr_0340).
- sn-Glycerol 3-phosphate <=> Glycerone phosphate. sn-Glycerol 3-phosphate + NADP+ <=> Glycerone phosphate + NADPH + H+ (R00844, EC 1.1.1.94). Catalysed by glycerol-3-phosphate dehydrogenase (NAD(P)+): gpsA.
- D-Ribulose 5-phosphate <=> D-Xylulose 5-phosphate (R01529, EC 5.1.3.1). Catalysed by ribulose-phosphate 3-epimerase: rpe1 (Bbr_1041).
- D-Fructose 1,6-bisphosphate <=> Glycerone phosphate + D-Glyceraldehyde 3-phosphate (R01068, EC 4.1.2.13). Catalysed by fructose-bisphosphate aldolase, class II: fba (Bbr_0094).
- D-Glyceraldehyde 3-phosphate <=> Glycerone phosphate (R01015, EC 5.3.1.1). Catalysed by triosephosphate isomerase (TIM): tpi (Bbr_0995).
- D-Glyceraldehyde 3-phosphate <=> 3-Phospho-D-glyceroyl phosphate. D-Glyceraldehyde 3-phosphate + Orthophosphate + NAD+ <=> 3-Phospho-D-glyceroyl phosphate + NADH + H+ (R01061, EC 1.2.1.12). Catalysed by glyceraldehyde 3-phosphate dehydrogenase (phosphorylating): gap (Bbr_1233).
- D-Glyceraldehyde 3-phosphate + D-Fructose 6-phosphate <=> D-Erythrose 4-phosphate + D-Xylulose 5-phosphate. D-Fructose 6-phosphate + D-Glyceraldehyde 3-phosphate <=> D-Erythrose 4-phosphate + D-Xylulose 5-phosphate (R01067, EC 2.2.1.1). Catalysed by transketolase: tkt (Bbr_1003).
- D-Glyceraldehyde 3-phosphate + Sedoheptulose 7-phosphate <=> D-Xylulose 5-phosphate + D-Ribose 5-phosphate. Sedoheptulose 7-phosphate + D-Glyceraldehyde 3-phosphate <=> D-Ribose 5-phosphate + D-Xylulose 5-phosphate (R01641, EC 2.2.1.1). Catalysed by transketolase: tkt.
- D-Ribose 5-phosphate <=> 5-Phospho-alpha-D-ribose 1-diphosphate. ATP + D-Ribose 5-phosphate <=> AMP + 5-Phospho-alpha-D-ribose 1-diphosphate (R01049, EC 2.7.6.1). Catalysed by ribose-phosphate pyrophosphokinase: prsA (Bbr_0773).
- D-Ribose 5-phosphate <=> D-Ribulose 5-phosphate (R01056, EC 5.3.1.6). Catalysed by ribose 5-phosphate isomerase A: rpi (Bbr_1600).
- D-Glyceraldehyde 3-phosphate + Sedoheptulose 7-phosphate <=> D-Erythrose 4-phosphate + D-Fructose 6-phosphate. Sedoheptulose 7-phosphate + D-Glyceraldehyde 3-phosphate <=> D-Erythrose 4-phosphate + D-Fructose 6-phosphate (R08575, EC 2.2.1.2). Catalysed by transaldolase: tal (Bbr_1002).
- 2-Oxoadipate <=> Glutaryl-CoA. 2-Oxoadipate + CoA + NAD+ <=> Glutaryl-CoA + CO2 + NADH + H+ (R01933, EC 1.2.1.-). Catalysed by dihydrolipoyl dehydrogenase: pdhD.
- Indole <=> L-Tryptophan. L-Serine + Indole <=> L-Tryptophan + H2O (R00674, EC 4.2.1.20). Catalysed by tryptophan synthase alpha chain: trpA; tryptophan synthase beta chain: trpBC.
- Propanoyl-CoA <=> (S)-Methylmalonyl-CoA. ATP + Propanoyl-CoA + HCO3- <=> ADP + Orthophosphate + (S)-Methylmalonyl-CoA (R01859, EC 6.4.1.3). Catalysed by propionyl-CoA carboxylase beta subunit: accD (Bbr_1720); acetyl-CoA/propionyl-CoA/long-chain acyl-CoA carboxylase, biotin carboxylase, biotin carboxyl carrier protein: accC.
- Prephenate <=> 3-(4-Hydroxyphenyl)pyruvate. Prephenate + NAD+ <=> 3-(4-Hydroxyphenyl)pyruvate + CO2 + NADH + H+ (R01728, EC 1.3.1.12). Catalysed by prephenate dehydrogenase: tyrA2 (Bbr_1210).
- Isocitrate <=> Oxalosuccinate. Isocitrate + NADP+ <=> Oxalosuccinate + NADPH + H+ (R01899, EC 1.1.1.42). Catalysed by isocitrate dehydrogenase: icdA (Bbr_1110).
- Oxalosuccinate <=> 2-Oxoglutarate. Oxalosuccinate <=> 2-Oxoglutarate + CO2 (R00268, EC 1.1.1.42). Catalysed by isocitrate dehydrogenase: icdA.
- D-Glucose 1-phosphate <=> alpha-D-Glucose 6-phosphate (R00959, EC 5.4.2.2). Catalysed by phosphoglucomutase: pgm (Bbr_1595).
- alpha-D-Glucose 6-phosphate <=> beta-D-Glucose 6-phosphate (R02739, EC 5.1.3.15, 5.3.1.9). Catalysed by glucose-6-phosphate 1-epimerase: Bbr_0850, Bbr_1883; glucose-6-phosphate isomerase: gpi (Bbr_0405).
- beta-D-Glucose 6-phosphate <=> D-Glucono-1,5-lactone 6-phosphate. beta-D-Glucose 6-phosphate + NADP+ <=> D-Glucono-1,5-lactone 6-phosphate + NADPH + H+ (R02736, EC 1.1.1.363, 1.1.1.49). Catalysed by glucose-6-phosphate 1-dehydrogenase: zwf (Bbr_0235).
- D-Glucono-1,5-lactone 6-phosphate <=> 6-Phospho-D-gluconate. D-Glucono-1,5-lactone 6-phosphate + H2O <=> 6-Phospho-D-gluconate (R02035, EC 3.1.1.31). Catalysed by 6-phosphogluconolactonase: pgl (Bbr_0233); 6-phosphogluconolactonase: Bbr_0194.
- 6-Phospho-D-gluconate <=> D-Ribulose 5-phosphate. 6-Phospho-D-gluconate + NADP+ <=> D-Ribulose 5-phosphate + CO2 + NADPH + H+ (R01528, EC 1.1.1.44). Catalysed by 6-phosphogluconate dehydrogenase: gnt (Bbr_0232).
- 6-Phospho-D-gluconate <=> D-Ribulose 5-phosphate. 6-Phospho-D-gluconate + NAD+ <=> D-Ribulose 5-phosphate + CO2 + NADH + H+ (R10221, EC 1.1.1.343). Catalysed by 6-phosphogluconate dehydrogenase: gnt.
- beta-D-Glucose 6-phosphate <=> D-Glucono-1,5-lactone 6-phosphate. beta-D-Glucose 6-phosphate + NAD+ <=> D-Glucono-1,5-lactone 6-phosphate + NADH + H+ (R10907, EC 1.1.1.363). Catalysed by glucose-6-phosphate 1-dehydrogenase: zwf.
- alpha-D-Glucose 6-phosphate <=> beta-D-Fructose 6-phosphate (R02740, EC 5.3.1.9). Catalysed by glucose-6-phosphate isomerase: gpi.
- alpha-D-Glucose 6-phosphate <=> D-Fructose 6-phosphate (R13199, EC 5.3.1.9). Catalysed by glucose-6-phosphate isomerase: gpi.
- D-Glucose 1-phosphate <=> D-Glucose 6-phosphate (R08639, EC 5.4.2.2). Catalysed by phosphoglucomutase: pgm.
- D-Glucose 6-phosphate <=> D-Glucose. ATP + D-Glucose <=> ADP + D-Glucose 6-phosphate (R00299, EC 2.7.1.2). Catalysed by glucokinase: Bbr_0161, Bbr_0848, Bbr_1250, glk (Bbr_1488).
- D-Glucose 6-phosphate <=> D-Fructose 6-phosphate (R00771, EC 5.3.1.9). Catalysed by glucose-6-phosphate isomerase: gpi.
- 1D-myo-Inositol 3-phosphate <=> myo-Inositol. 1D-myo-Inositol 3-phosphate + H2O <=> myo-Inositol + Orthophosphate (R01187, EC 3.1.3.25). Catalysed by myo-inositol-1(or 4)-monophosphatase: Bbr_1382.
- Starch <=> D-Glucose 1-phosphate. Starch + Orthophosphate <=> Amylose + D-Glucose 1-phosphate (R02111, EC 2.4.1.1). Catalysed by glycogen phosphorylase: glgP1 (Bbr_0060); 4-alpha-glucanotransferase: malQ1 (Bbr_0116), malQ2 (Bbr_1650); pullulanase: apuB (Bbr_0123).
- Starch <=> Maltose + Dextrin. Starch <=> Dextrin + Maltose (R02112, EC 3.2.1.133). Catalysed by cyclomaltodextrinase / maltogenic alpha-amylase / neopullulanase: Bbr_0864.
- Maltodextrin <=> Maltose. Maltodextrin + H2O <=> Maltose (R11262, EC 3.2.1.133). Catalysed by cyclomaltodextrinase / maltogenic alpha-amylase / neopullulanase: Bbr_0864.
- L-Homoserine <=> O-Succinyl-L-homoserine. Succinyl-CoA + L-Homoserine <=> CoA + O-Succinyl-L-homoserine (R01777, EC 2.3.1.46). Catalysed by homoserine O-succinyltransferase/O-acetyltransferase: metA (Bbr_0322).
- O-Succinyl-L-homoserine <=> Succinate + L-Cystathionine. O-Succinyl-L-homoserine + L-Cysteine <=> L-Cystathionine + Succinate (R03260, EC 2.5.1.48). Catalysed by cystathionine gamma-synthase: metB (Bbr_0539).
- Succinate <=> Succinyl-CoA. ATP + Succinate + CoA <=> ADP + Orthophosphate + Succinyl-CoA (R00405, EC 6.2.1.5). Catalysed by succinyl-CoA synthetase alpha subunit: sucD (Bbr_1018); succinyl-CoA synthetase beta subunit: sucC (Bbr_1017).
- Succinate <=> Fumarate. Quinone + Succinate <=> Hydroquinone + Fumarate (R02164, EC 1.3.5.1). Catalysed by succinate dehydrogenase flavoprotein subunit: sdhA (Bbr_0802); succinate dehydrogenase iron-sulfur subunit: sdhB (Bbr_0801).
- L-Threonine <=> Glycine. L-Threonine <=> Glycine + Acetaldehyde (R00751, EC 4.1.2.48). Catalysed by threonine aldolase: Bbr_0602.
- L-Threonine <=> 2-Oxobutanoate. L-Threonine <=> 2-Oxobutanoate + Ammonia (R00996, EC 4.3.1.19). Catalysed by threonine dehydratase: tdcB.
- Penicillin <=> Penicilloic acid. Penicillin + H2O <=> Penicilloic acid (R06363, EC 3.5.2.6). Catalysed by beta-lactamase class A: Bbr_0236.
- Aminofructose 6-phosphate <=> Iminoerythrose 4-phosphate. Aminofructose 6-phosphate + D-Ribose 5-phosphate <=> Iminoerythrose 4-phosphate + Sedoheptulose 7-phosphate (R06590, EC 2.2.1.1). Catalysed by transketolase: tkt.
- AMP <=> ADP. ATP + AMP <=> 2 ADP (R00127, EC 2.7.4.3). Catalysed by adenylate kinase: adk (Bbr_1620).
- IMP <=> 1-(5'-Phosphoribosyl)-5-formamido-4-imidazolecarboxamide. IMP + H2O <=> 1-(5'-Phosphoribosyl)-5-formamido-4-imidazolecarboxamide (R01127, EC 3.5.4.10). Catalysed by phosphoribosylaminoimidazolecarboxamide formyltransferase / IMP cyclohydrolase: purH (Bbr_1020).
- IMP <=> Xanthosine 5'-phosphate. IMP + NAD+ + H2O <=> Xanthosine 5'-phosphate + NADH + H+ (R01130, EC 1.1.1.205). Catalysed by IMP dehydrogenase: guaC (Bbr_1109), guaB (Bbr_1472).
- Xanthosine 5'-phosphate <=> Xanthine. Xanthosine 5'-phosphate + Diphosphate <=> Xanthine + 5-Phospho-alpha-D-ribose 1-diphosphate (R02142, EC 2.4.2.22, 2.4.2.8). Catalysed by hypoxanthine phosphoribosyltransferase: hprT (Bbr_1497); xanthine phosphoribosyltransferase: xpt (Bbr_0883).
- (S)-Lactate <=> Pyruvate. (S)-Lactate + NAD+ <=> Pyruvate + NADH + H+ (R00703, EC 1.1.1.27). Catalysed by L-lactate dehydrogenase: ldh1 (Bbr_0997), ldh2 (Bbr_1273).
- Ethanol <=> Acetaldehyde. Ethanol + NAD+ <=> Acetaldehyde + NADH + H+ (R00754, EC 1.1.1.1). Catalysed by acetaldehyde dehydrogenase / alcohol dehydrogenase: adh2 (Bbr_1645).
- 5-Phosphoribosylamine <=> 5-Phospho-alpha-D-ribose 1-diphosphate. 5-Phosphoribosylamine + Diphosphate + L-Glutamate <=> L-Glutamine + 5-Phospho-alpha-D-ribose 1-diphosphate + H2O (R01072, EC 2.4.2.14). Catalysed by amidophosphoribosyltransferase: purF (Bbr_0584).
- L-Leucine <=> 4-Methyl-2-oxopentanoate. L-Leucine + 2-Oxoglutarate <=> 4-Methyl-2-oxopentanoate + L-Glutamate (R01090, EC 2.6.1.42). Catalysed by branched-chain amino acid aminotransferase: ilvE.
- alpha-D-Glucose <=> beta-D-Glucose (R01602, EC 5.1.3.3). Catalysed by aldose 1-epimerase: Bbr_1236, Bbr_1237.
- beta-D-Glucose <=> beta-D-Glucose 6-phosphate. ATP + beta-D-Glucose <=> ADP + beta-D-Glucose 6-phosphate (R01600, EC 2.7.1.2). Catalysed by glucokinase: Bbr_0161, Bbr_0848, Bbr_1250, glk.
- beta-D-Glucose <=> beta-D-Glucose 6-phosphate. Polyphosphate + beta-D-Glucose <=> Polyphosphate + beta-D-Glucose 6-phosphate (R02187, EC 2.7.1.63). Catalysed by polyphosphate glucokinase: Bbr_1325.
- Apo-[acyl-carrier protein] <=> Acyl-carrier protein. CoA + Apo-[acyl-carrier protein] <=> Adenosine 3',5'-bisphosphate + Acyl-carrier protein (R01625, EC 2.7.8.7). Catalysed by holo-[acyl-carrier protein] synthase: Bbr_0360.
- alpha-D-Glucose <=> alpha-D-Glucose 6-phosphate. ATP + alpha-D-Glucose <=> ADP + alpha-D-Glucose 6-phosphate (R01786, EC 2.7.1.2). Catalysed by glucokinase: Bbr_0161, Bbr_0848, Bbr_1250, glk.
- alpha-D-Glucose <=> alpha-D-Glucose 6-phosphate. Polyphosphate + alpha-D-Glucose <=> Polyphosphate + alpha-D-Glucose 6-phosphate (R02189, EC 2.7.1.63). Catalysed by polyphosphate glucokinase: Bbr_1325.
- N-Acetylornithine <=> N-Acetyl-L-glutamate 5-semialdehyde. N-Acetylornithine + 2-Oxoglutarate <=> N-Acetyl-L-glutamate 5-semialdehyde + L-Glutamate (R02283, EC 2.6.1.11). Catalysed by acetylornithine/N-succinyldiaminopimelate aminotransferase: argD (Bbr_0685).
- Prunasin <=> Mandelonitrile. Prunasin + H2O <=> Mandelonitrile + D-Glucose (R02558, EC 3.2.1.21). Catalysed by beta-glucosidase: bgl2, bgl4, bgl5; beta-glucosidase: cldC, bgl3.
- Prunasin <=> Amygdalin. Prunasin + D-Glucose <=> Amygdalin + H2O (R02985, EC 3.2.1.21). Catalysed by beta-glucosidase: bgl2, bgl4, bgl5; beta-glucosidase: cldC, bgl3.
- 5-Phosphoribosylamine <=> 5'-Phosphoribosylglycinamide. ATP + 5-Phosphoribosylamine + Glycine <=> ADP + Orthophosphate + 5'-Phosphoribosylglycinamide (R04144, EC 6.3.4.13). Catalysed by phosphoribosylamine---glycine ligase: purD (Bbr_0582).
- 5'-Phosphoribosyl-N-formylglycinamide <=> 2-(Formamido)-N1-(5'-phosphoribosyl)acetamidine. ATP + 5'-Phosphoribosyl-N-formylglycinamide + L-Glutamine + H2O <=> ADP + Orthophosphate + 2-(Formamido)-N1-(5'-phosphoribosyl)acetamidine + L-Glutamate (R04463, EC 6.3.5.3). Catalysed by phosphoribosylformylglycinamidine synthase: purL (Bbr_0597).
- 2-(Formamido)-N1-(5'-phosphoribosyl)acetamidine <=> Aminoimidazole ribotide. ATP + 2-(Formamido)-N1-(5'-phosphoribosyl)acetamidine <=> ADP + Orthophosphate + Aminoimidazole ribotide (R04208, EC 6.3.3.1). Catalysed by phosphoribosylformylglycinamidine cyclo-ligase: purM (Bbr_0583).
- Aminoimidazole ribotide <=> 5-Carboxyamino-1-(5-phospho-D-ribosyl)imidazole. ATP + Aminoimidazole ribotide + HCO3- <=> ADP + Orthophosphate + 5-Carboxyamino-1-(5-phospho-D-ribosyl)imidazole (R07404, EC 6.3.4.18). Catalysed by 5-(carboxyamino)imidazole ribonucleotide synthase: purK (Bbr_0568).
- 5-Carboxyamino-1-(5-phospho-D-ribosyl)imidazole <=> 1-(5-Phospho-D-ribosyl)-5-amino-4-imidazolecarboxylate (R07405, EC 5.4.99.18). Catalysed by 5-(carboxyamino)imidazole ribonucleotide mutase: purE (Bbr_0567).
- 1-(5-Phospho-D-ribosyl)-5-amino-4-imidazolecarboxylate <=> 1-(5'-Phosphoribosyl)-5-amino-4-(N-succinocarboxamide)-imidazole. ATP + 1-(5-Phospho-D-ribosyl)-5-amino-4-imidazolecarboxylate + L-Aspartate <=> ADP + Orthophosphate + 1-(5'-Phosphoribosyl)-5-amino-4-(N-succinocarboxamide)-imidazole (R04591, EC 6.3.2.6). Catalysed by phosphoribosylaminoimidazole-succinocarboxamide synthase: purC (Bbr_0598).
- 1-(5'-Phosphoribosyl)-5-amino-4-(N-succinocarboxamide)-imidazole <=> 1-(5'-Phosphoribosyl)-5-amino-4-imidazolecarboxamide. 1-(5'-Phosphoribosyl)-5-amino-4-(N-succinocarboxamide)-imidazole <=> Fumarate + 1-(5'-Phosphoribosyl)-5-amino-4-imidazolecarboxamide (R04559, EC 4.3.2.2). Catalysed by adenylosuccinate lyase: purB (Bbr_1377).
- 1-(5'-Phosphoribosyl)-5-amino-4-imidazolecarboxamide <=> 1-(5'-Phosphoribosyl)-5-formamido-4-imidazolecarboxamide. 10-Formyltetrahydrofolate + 1-(5'-Phosphoribosyl)-5-amino-4-imidazolecarboxamide <=> Tetrahydrofolate + 1-(5'-Phosphoribosyl)-5-formamido-4-imidazolecarboxamide (R04560, EC 2.1.2.3). Catalysed by phosphoribosylaminoimidazolecarboxamide formyltransferase / IMP cyclohydrolase: purH.
- 5'-Phosphoribosylglycinamide <=> 5'-Phosphoribosyl-N-formylglycinamide. Formate + ATP + 5'-Phosphoribosylglycinamide <=> ADP + Orthophosphate + 5'-Phosphoribosyl-N-formylglycinamide (R06974, EC 6.3.1.21). Catalysed by phosphoribosylglycinamide formyltransferase 2: purT (Bbr_0599).
- Very-long-chain acyl-CoA <=> Very-long-chain alpha-carboxyacyl-CoA. ATP + Very-long-chain acyl-CoA + HCO3- <=> ADP + Orthophosphate + Very-long-chain alpha-carboxyacyl-CoA (R13256, EC 6.4.1.-). Catalysed by acetyl-CoA/propionyl-CoA/long-chain acyl-CoA carboxylase, biotin carboxylase, biotin carboxyl carrier protein: accC.
- Links Sinigrin and Sinigrin-6-phosphate. Sinigrin + Protein N(pi)-phospho-L-histidine <=> Sinigrin-6-phosphate + Protein histidine (R13791, EC 2.7.1.-). Catalysed by beta-glucoside PTS system EIICBA component: fruA (Bbr_1594).
- UDP-glucose <=> D-Glucose 1-phosphate. UTP + D-Glucose 1-phosphate <=> Diphosphate + UDP-glucose (R00289, EC 2.7.7.9). Catalysed by UTP--glucose-1-phosphate uridylyltransferase: ugpA (Bbr_1025).
- D-Fructose <=> D-Fructose 6-phosphate. ATP + D-Fructose <=> ADP + D-Fructose 6-phosphate (R00760, EC 2.7.1.4). Catalysed by fructokinase: Bbr_1252.
- Sucrose <=> D-Fructose. Sucrose + H2O <=> D-Fructose + D-Glucose (R00801, EC 3.2.1.20, 3.2.1.26). Catalysed by alpha-glucosidase: agl3 (Bbr_0111), agl4 (Bbr_0117), Bbr_1857; beta-fructofuranosidase: fosC (Bbr_1324).
- Enzyme N6-(dihydrolipoyl)lysine + NAD+ <=> Enzyme N6-(lipoyl)lysine + NADH + H+ (R07618, EC 1.8.1.4). Catalysed by dihydrolipoyl dehydrogenase: pdhD.

[Modules complete in this genome]
- Valine/isoleucine biosynthesis, pyruvate => valine / 2-oxobutanoate => isoleucine (M00019)
- Threonine biosynthesis, aspartate => homoserine => threonine (M00018)
- Leucine biosynthesis, 2-oxoisovalerate => 2-oxoisocaproate (M00432)
- dTDP-L-Rha biosynthesis, Glc-1P => dTDP-L-Rha (M00793)
